L-homomethionine biosynthesis in an organism or community that the file does not name
Subsystem of metacyc_16_0_correct_with_REVERSE (sthiele/pyasp), a genome-scale metabolic model of an organism or community that the file does not name. It holds 4 reactions.
The model file names no subsystems; reactions are grouped by the subsystem or pathway that their identifiers have in BiGG, VMH, KEGG or MetaCyc, so a group may be only a fragment of its pathway.

1. 3-(2'-methylthio)ethylmalate oxidoreductase (decarboxylating)
   3-(2+-methylthio)ethylmalic-acid: C7H10O5S → H+: H + 2-oxo-5-methylthiopentanoate: C6H9O3S + CO2: CO2  (CCO-CYTOSOL)

2. RXN-2205
   2-oxo-5-methylthiopentanoate: C6H9O3S + a standard alpha amino acid: → homomethionine: C6H13NO2S + a 2-oxo carboxylate:  (CCO-CYTOSOL)

3. L-methionine:2-oxo-acid aminotransferase
   L-methionine: C5H11NO2S + a 2-oxo carboxylate: ⇌ 2-oxo-4-methylthiobutanoate: C5H7O3S + a standard alpha amino acid:  (CCO-CYTOSOL)

4. acetyl-CoA:4-methylthio-2-oxobutanoate C-acetyltransferase(thioester-hydrolysing, carboxymethyl-forming)
   2-oxo-4-methylthiobutanoate: C5H7O3S + acetyl-CoA: C23H34N7O17P3S + H2O: H2O → H+: H + 2-(2+-methylthio)ethylmalic-acid: C7H10O5S + coenzyme A: C21H32N7O16P3S  (CCO-CYTOSOL)